# Cardiolipin Biosynthesis CL(22:6(4Z,7Z,10Z,13Z,16Z,19Z)/20:3(8Z,11Z,14Z)/18:2(9Z,12Z)/18:1(9Z)) (SMP0080413, PW081429)

Organism: Bos taurus
Category: Metabolic

## Summary
Cardiolipin (CL) is an important component of the inner mitochondrial membrane where it constitutes about 20% of the total lipid composition. It is essential for the optimal function of numerous enzymes that are involved in mitochondrial energy metabolism. (Wikipedia) Cardiolipin biosynthesis occurs mainly in the mitochondria, but there also exists an alternative synthesis route for CDP-diacylglycerol that takes place in the endoplasmic reticulum. This second route may supplement this pathway. All membrane-localized enzymes are coloured dark green in the image. First, dihydroxyacetone phosphate (or glycerone phosphate) from glycolysis is used by the cytosolic enzyme glycerol-3-phosphate dehydrogenase [NAD(+)] to synthesize sn-glycerol 3-phosphate. Second, the mitochondrial outer membrane enzyme glycerol-3-phosphate acyltransferase esterifies an acyl-group to the sn-1 position of sn-glycerol 3-phosphate to form 1-acyl-sn-glycerol 3-phosphate (lysophosphatidic acid or LPA). Third, the enzyme 1-acyl-sn-glycerol-3-phosphate acyltransferase converts LPA into phosphatidic acid (PA or 1,2-diacyl-sn-glycerol 3-phosphate) by esterifying an acyl-group to the sn-2 position of the glycerol backbone. PA is then transferred to the inner mitochondrial membrane to continue cardiolipin synthesis. Fourth, magnesium-dependent phosphatidate cytidylyltransferase catalyzes the conversion of PA into CDP-diacylglycerol. Fifth, CDP-diacylglycerol--glycerol-3-phosphate 3-phosphatidyltransferase synthesizes phosphatidylglycerophosphate (PGP). Sixth, phosphatidylglycerophosphatase and protein-tyrosine phosphatase dephosphorylates PGP to form phosphatidylglycerol (PG). Last, cardiolipin synthase catalyzes the synthesis of cardiolipin by transferring a phosphatidyl group from a second CDP-diacylglycerol to PG. It requires a divalent metal cation cofactor.

## Steps
1. NADH + Dihydroxyacetone phosphate + Hydrogen Ion => NAD + Glycerol 3-phosphate; catalysed by Glycerol-3-phosphate dehydrogenase [NAD(+)], cytoplasmic (GPD1)
2. Docosahexaenoyl-CoA + Glycerol 3-phosphate => Coenzyme A + LPA(22:6(4Z,7Z,10Z,13Z,16Z,19Z)/0:0); catalysed by Dihydroxyacetone phosphate acyltransferase (GNPAT)
3. Dihomo-gamma-Linolenoyl-CoA + LPA(22:6(4Z,7Z,10Z,13Z,16Z,19Z)/0:0) => Coenzyme A + PA(22:6(4Z,7Z,10Z,13Z,16Z,19Z)/20:3(8Z,11Z,14Z)); catalysed by 1-acyl-sn-glycerol-3-phosphate acyltransferase delta (AGPAT4)
4. Transport: PA(22:6(4Z,7Z,10Z,13Z,16Z,19Z)/20:3(8Z,11Z,14Z)) [Mitochondrial Outer Membrane] => PA(22:6(4Z,7Z,10Z,13Z,16Z,19Z)/20:3(8Z,11Z,14Z)) [Mitochondrial Inner Membrane]
5. Cytidine triphosphate + PA(22:6(4Z,7Z,10Z,13Z,16Z,19Z)/20:3(8Z,11Z,14Z)) => CDP-DG(22:6(4Z,7Z,10Z,13Z,16Z,19Z)/20:3(8Z,11Z,14Z)) + Pyrophosphate; catalysed by Phosphatidate cytidylyltransferase 2 (CDS2); EC 2.7.7.41
6. CDP-DG(22:6(4Z,7Z,10Z,13Z,16Z,19Z)/20:3(8Z,11Z,14Z)) + Glycerol 3-phosphate => PGP(22:6(4Z,7Z,10Z,13Z,16Z,19Z)/20:3(8Z,11Z,14Z)) + Cytidine monophosphate; catalysed by CDP-diacylglycerol--glycerol-3-phosphate 3-phosphatidyltransferase, mitochondrial (PGS1); EC 2.7.8.5
7. PGP(22:6(4Z,7Z,10Z,13Z,16Z,19Z)/20:3(8Z,11Z,14Z)) + Water => PG(22:6(4Z,7Z,10Z,13Z,16Z,19Z)/20:3(8Z,11Z,14Z)) + Phosphate; catalysed by Protein tyrosine phosphatase, mitochondrial 1 (PTPMT1)
8. CDP-DG(18:2(9Z,12Z)/18:1(9Z)) + PG(22:6(4Z,7Z,10Z,13Z,16Z,19Z)/20:3(8Z,11Z,14Z)) => Cytidine monophosphate + CL(22:6(4Z,7Z,10Z,13Z,16Z,19Z)/20:3(8Z,11Z,14Z)/18:2(9Z,12Z)/18:1(9Z)); catalysed by CRLS1 protein (CRLS1)

## Linked pathways
Glycolysis via Dihydroxyacetone phosphate

## Proteins
Glycerol-3-phosphate dehydrogenase [NAD(+)], cytoplasmic (GPD1, Q5EA88); Phosphatidate cytidylyltransferase 2 (CDS2, A0JNC1); Dihydroxyacetone phosphate acyltransferase (GNPAT, A4IF87); CDP-diacylglycerol--glycerol-3-phosphate 3-phosphatidyltransferase, mitochondrial (PGS1, Q2KJ28); CRLS1 protein (CRLS1, A5PJS7); Protein tyrosine phosphatase, mitochondrial 1 (PTPMT1, Q2NKZ7); 1-acyl-sn-glycerol-3-phosphate acyltransferase delta (AGPAT4, Q5E9R2)

## Metabolites
CDP-DG(18:2(9Z,12Z)/18:1(9Z)); CDP-DG(22:6(4Z,7Z,10Z,13Z,16Z,19Z)/20:3(8Z,11Z,14Z)); CL(22:6(4Z,7Z,10Z,13Z,16Z,19Z)/20:3(8Z,11Z,14Z)/18:2(9Z,12Z)/18:1(9Z)); Coenzyme A; Cytidine monophosphate; Cytidine triphosphate; Dihomo-gamma-Linolenoyl-CoA; Dihydroxyacetone phosphate; Docosahexaenoyl-CoA; Glycerol 3-phosphate; Hydrogen Ion; LPA(22:6(4Z,7Z,10Z,13Z,16Z,19Z)/0:0); NAD; NADH; PA(22:6(4Z,7Z,10Z,13Z,16Z,19Z)/20:3(8Z,11Z,14Z)); PG(22:6(4Z,7Z,10Z,13Z,16Z,19Z)/20:3(8Z,11Z,14Z)); PGP(22:6(4Z,7Z,10Z,13Z,16Z,19Z)/20:3(8Z,11Z,14Z)); Phosphate; Pyrophosphate; Water